gluconeogenesis I in Pseudomonas putida KT2440
Subsystem of Generated from BioCyc Pathway/Genome Database (SystemsBioinformatics/pub-data), a genome-scale metabolic model of Pseudomonas putida KT2440. It holds 3 reactions and 1 gene.

reaction | equation | compartment | EC | gene rule | PMID
1.1.1.39-RXN | (S)-malate + NAD+ -> CO2 + pyruvate + NADH | CCO-CYTOSOL | 1.1.1.38, 1.1.1.39 | - | -
(S)-Malate:NADP+ oxidoreductase(oxaloacetate-decarboxylating) | (S)-malate + NADP+ -> CO2 + pyruvate + NADPH | CCO-CYTOSOL | 1.1.1.40 | PP_5085 | -
ATP:oxaloacetate carboxy-lyase (transphosphorylating) | oxaloacetate + ATP -> phosphoenolpyruvate + CO2 + ADP | CCO-CYTOSOL | 4.1.1.49 | - | -